One subsystem of 43142 (SBRG/Pseudomonas_putida_GEMs), a genome-scale metabolic model of an organism or community that the file does not name: 75 reactions and 81 genes.
The model file names no subsystems; reactions are grouped by the subsystem or pathway that their identifiers have in BiGG, VMH, KEGG or MetaCyc, so a group may be only a fragment of its pathway.

reaction | equation | compartment | EC | gene rule | PMID
silver transport out via proton antiport | Silver [cytosol] + H+ [extracellular space] → Silver [extracellular space] + H+ [cytosol] | several | - | PP_5385 and PP_5386 and PP_5387 and PP_5388 | -
aerobactin reductase | 2 Aerobactin + Flavin adenine dinucleotide reduced → 2 Aerobactin minus Fe3 + Flavin adenine dinucleotide oxidized + 2 Fe2+ + 2 H+ | cytosol | - | - | -
aerobactin secretion to periplasm | Aerobactin minus Fe3 [cytosol] + H+ [compartment p] → Aerobactin minus Fe3 [compartment p] + H+ [cytosol] | several | - | - | -
iron Fe2 transport out via proton antiport periplasm | Fe2+ [cytosol] + H+ [compartment p] → Fe2+ [compartment p] + H+ [cytosol] | several | - | PP_4774 | -
ferroxidase | 4 Fe2+ + 4 H+ + O2 → 4 Iron (Fe3+) + 2 H2O | compartment p | 1.16.3.1 | PP_5380 or PP_2205 or PP_1082 | -
iron III transport via ABC system periplasm to cytoplasm | ATP [cytosol] + Iron (Fe3+) [compartment p] + H2O [cytosol] → ADP [cytosol] + Iron (Fe3+) [cytosol] + H+ [cytosol] + Phosphate [cytosol] | several | 3.6.3.30 | (PP_4881 and PP_4882 and PP_1078) or (PP_5196 and PP_5195 and PP_1078) | -
aerobactin reductase | 2 Aerobactin + Reduced FMN → 2 Aerobactin minus Fe3 + 2 Fe2+ + FMN + 2 H+ | cytosol | - | - | -
aerobactin Fe loading reaction spontaneous | Aerobactin minus Fe3 + Iron (Fe3+) → Aerobactin | extracellular space | - | PP_s0001 | -
calcium sodium antiporter 11 | Calcium [cytosol] + Sodium [compartment p] ⇌ Calcium [compartment p] + Sodium [cytosol] | several | - | PP_0928 | -
chloride transport out via proton antiport 21 periplasm | 2 Chloride [compartment p] + H+ [cytosol] → 2 Chloride [cytosol] + H+ [compartment p] | several | - | PP_3959 | -
FMNH2 dependent monooxygenase | Reduced FMN + Isethionic acid + O2 → FMN + Glycolaldehyde + H2O + H+ + Sulfite | cytosol | 1.14.14.5 | PP_0238 | -
FMNH2 dependent monooxygenase methanesulfonate | Reduced FMN + Methanesulfonate + O2 → Formaldehyde + FMN + H2O + H+ + Sulfite | cytosol | 1.14.14.34, 1.14.14.5, 1.14.14. | PP_0238 | -
FMNH2 dependent monooxygenase ethanesulfonate | Ethanesulfonate + Reduced FMN + O2 → Acetaldehyde + FMN + H2O + H+ + Sulfite | cytosol | - | PP_0238 | -
FMNH2 dependent monooxygenase butanesulfonate | Butanesulfonate + Reduced FMN + O2 → Butanal + FMN + H2O + H+ + Sulfite | cytosol | 1.14.14.5 | PP_0238 | -
FMNH2 dependent monooxygenase sulfoacetate | Reduced FMN + O2 + Sulfoacetate → FMN + Glyoxylate + H2O + H+ + Sulfite | cytosol | - | PP_0238 | -
iron transport from ferric dicitrate via ABC system periplasm | ATP [cytosol] + Fe(III)dicitrate [compartment p] + H2O [cytosol] → ADP [cytosol] + 2 Citrate [cytosol] + Iron (Fe3+) [cytosol] + H+ [cytosol] + Phosphate [cytosol] | several | - | PP_2417 and PP_2416 and PP_2418 | -
ferrichrome transport via ABC system periplasm | ATP [cytosol] + Ferrichrome [compartment p] + H2O [cytosol] → ADP [cytosol] + Ferrichrome [cytosol] + H+ [cytosol] + Phosphate [cytosol] | several | 3.6.3.34 | PP_2417 and PP_2416 and PP_2418 | -
Ferrichrome reductase | Flavin adenine dinucleotide reduced + 2 Ferrichrome → Flavin adenine dinucleotide oxidized + 2 Fe2+ + 2 Ferrichrome minus Fe(III) + 2 H+ | cytosol | - | - | -
ferrichrome minus Fe secretion to periplasm | Ferrichrome minus Fe(III) [cytosol] + H+ [compartment p] → Ferrichrome minus Fe(III) [compartment p] + H+ [cytosol] | several | - | - | -
ferrichrome minus Fe secretion to extracellular | Ferrichrome minus Fe(III) [compartment p] + H+ [compartment p] → Ferrichrome minus Fe(III) [extracellular space] + H+ [cytosol] | several | - | - | -
ferrichrome Fe III loading reaction spontaneous | Iron (Fe3+) + Ferrichrome minus Fe(III) → Ferrichrome | extracellular space | - | PP_s0001 | -
Ferrichrome reductase | 2 Ferrichrome + Reduced FMN → 2 Fe2+ + 2 Ferrichrome minus Fe(III) + FMN + 2 H+ | cytosol | - | - | -
Fe enterobactin transport via ABC system periplasm | ATP [cytosol] + Fe-enterobactin [compartment p] + H2O [cytosol] → ADP [cytosol] + Fe-enterobactin [cytosol] + H+ [cytosol] + Phosphate [cytosol] | several | 3.6.3.34 | - | -
Fe enterobactin reduction Fe III unloading | Flavin adenine dinucleotide reduced + 2 Fe-enterobactin → 2 Enterochelin + Flavin adenine dinucleotide oxidized + 2 Fe2+ + 2 H+ | cytosol | - | - | -
Fe enterobactin reduction Fe III unloading | 2 Fe-enterobactin + Reduced FMN → 2 Enterochelin + 2 Fe2+ + FMN + 2 H+ | cytosol | - | - | -
enterochelin transport secretion periplasm | Enterochelin [compartment p] + H+ [compartment p] → Enterochelin [extracellular space] + H+ [cytosol] | several | - | - | -
enterobactin Fe III binding spontaneous | Enterochelin + Iron (Fe3+) → Fe-enterobactin | extracellular space | - | PP_s0001 | -
ferroxamine transport via ABC system periplasm | ATP [cytosol] + Generic ferrioxamine-Fe-III [compartment p] + H2O [cytosol] → ADP [cytosol] + Generic ferrioxamine-Fe-III [cytosol] + H+ [cytosol] + Phosphate [cytosol] | several | - | PP_2417 and PP_2416 and PP_2418 | -
ferroxamine reductase | Flavin adenine dinucleotide reduced + 2 Generic ferrioxamine-Fe-III → Flavin adenine dinucleotide oxidized + 2 Fe2+ + 2 Ferroxamine minus Fe(3) + 2 H+ | cytosol | - | - | -
ferroxamine minus Fe3 secretion to periplasm | Ferroxamine minus Fe(3) [cytosol] + H+ [compartment p] → Ferroxamine minus Fe(3) [compartment p] + H+ [cytosol] | several | - | - | -
ferroxamine minus Fe3 secretion to extracellular | Ferroxamine minus Fe(3) [compartment p] + H+ [compartment p] → Ferroxamine minus Fe(3) [extracellular space] + H+ [cytosol] | several | - | - | -
ferroxamine Fe3 loading reaction spontaneous | Iron (Fe3+) + Ferroxamine minus Fe(3) → Generic ferrioxamine-Fe-III | extracellular space | - | PP_s0001 | -
ferroxamine reductase | 2 Generic ferrioxamine-Fe-III + Reduced FMN → 2 Fe2+ + 2 Ferroxamine minus Fe(3) + FMN + 2 H+ | cytosol | - | - | -
Hydrogen sulfide oxidation | Hydrogen sulfide + 2 O2 → 2 H+ + Sulfate | cytosol | - | PP_s0001 | -
mercury Hg2 transport out via proton antiport periplasm | H+ [compartment p] + Mercury charged 2 [cytosol] → H+ [cytosol] + Mercury charged 2 [compartment p] | several | - | PP_4774 | -
magnesium 2 transport in via diffusion | Magnesium [compartment p] → Magnesium [cytosol] | several | - | PP_4471 or PP_1843 | -
Magnesium Mg2 ABC transporter ubtake periplasm | ATP [cytosol] + H2O [cytosol] + Magnesium [compartment p] → ADP [cytosol] + H+ [cytosol] + Magnesium [cytosol] + Phosphate [cytosol] | several | 3.6.3.2 | PP_2645 | -
molybdate transport via ABC system periplasm | ATP [cytosol] + H2O [cytosol] + Molybdate [compartment p] → ADP [cytosol] + H+ [cytosol] + Molybdate [cytosol] + Phosphate [cytosol] | several | 3.6.3.29 | PP_3828 and PP_3829 and PP_3830 | -
sodium proton antiporter HNA is 15 periplasm | 3 H+ [compartment p] + 2 Sodium [cytosol] → 3 H+ [cytosol] + 2 Sodium [compartment p] | several | - | PP_4031 | -
sodium proton antiporter HNA is 2 periplasm | 2 H+ [compartment p] + Sodium [cytosol] → 2 H+ [cytosol] + Sodium [compartment p] | several | - | PP_1132 or PP_3958 | -
sodium transport out via proton antiport cytoplasm to periplasm | H+ [compartment p] + Sodium [cytosol] → H+ [cytosol] + Sodium [compartment p] | several | - | PP_2230 and PP_2229 and PP_2228 and PP_2227 and PP_2226 and PP_2225 | -
ammonia reversible transport periplasm | Ammonium [compartment p] ⇌ Ammonium [cytosol] | several | - | PP_5233 or PP_2106 | -
nitrite transport in via proton symport reversible periplasm | H+ [compartment p] + Nitrite [compartment p] ⇌ H+ [cytosol] + Nitrite [cytosol] | several | - | yfdC [PP_1156] or PP_2092 | -
NO transport diffusion | Nitric oxide [compartment p] ⇌ Nitric oxide [cytosol] | several | - | - | -
o2 transport via diffusion periplasm | O2 [compartment p] ⇌ O2 [cytosol] | several | - | PP_s0001 | -
phosphate reversible transport via symport periplasm | H+ [compartment p] + Phosphate [compartment p] ⇌ H+ [cytosol] + Phosphate [cytosol] | several | - | PP_1373 or PP_4103 | -
phosphate transport via ABC system uptake periplasm | ATP [cytosol] + H2O [cytosol] + Phosphate [compartment p] → ADP [cytosol] + H+ [cytosol] + 2 Phosphate [cytosol] | several | 3.6.3.27 | (PP_2658 and PP_2659 and PP_2657 and PP_2656) or (PP_5327 and PP_5326 and PP_5328 and PP_5329) | -
selenatenate transport via ABC system periplasm | ATP [cytosol] + H2O [cytosol] + Selenate [compartment p] → ADP [cytosol] + H+ [cytosol] + Phosphate [cytosol] + Selenate [cytosol] | several | - | (PP_0237 and PP_0240 and PP_0239) or (PP_5168 and PP_5171 and PP_5170 and PP_4305) or (PP_5168 and PP_5171 and PP_5170 and PP_5169) | -
SO2 transport via diffusion periplasm | Sulfur dioxide [compartment p] ⇌ Sulfur dioxide [cytosol] | several | - | PP_s0001 | -
sulfate transport in via proton symport periplasm to cytoplasm | H+ [compartment p] + Sulfate [compartment p] → H+ [cytosol] + Sulfate [cytosol] | several | - | PP_0718 or PP_1407 | -
sulfate transport via ABC system periplasm | ATP [cytosol] + H2O [cytosol] + Sulfate [compartment p] → ADP [cytosol] + H+ [cytosol] + Phosphate [cytosol] + Sulfate [cytosol] | several | 3.6.3.25 | (PP_5168 and PP_5171 and PP_5170 and PP_5169) or (PP_5168 and PP_5170 and PP_5169 and PP_4305) | -
thiosulfate transport via ABC system periplasm | ATP [cytosol] + H2O [cytosol] + Thiosulfate [compartment p] → ADP [cytosol] + H+ [cytosol] + Phosphate [cytosol] + Thiosulfate [cytosol] | several | 3.6.3.25 | (PP_5168 and PP_5171 and PP_5170 and PP_5169) or (PP_5168 and PP_5170 and PP_5169 and PP_4305) | -
tungstate transport via ABC system periplasm | ATP [cytosol] + H2O [cytosol] + Tungstate [compartment p] → ADP [cytosol] + H+ [cytosol] + Phosphate [cytosol] + Tungstate [cytosol] | several | 3.6.3.55 | PP_3828 and PP_3829 and PP_3830 | -
arsenate reductase | Arsenate + 2 Reduced glutathione → Arsenite + Oxidized glutathione + H2O | cytosol | 1.20.4.1 | PP_1645 or PP_2716 | -
Cadmium Cd2 ABC transporter periplasm | ATP [cytosol] + Cadmium [cytosol] + H2O [cytosol] → ADP [cytosol] + Cadmium [compartment p] + H+ [cytosol] + Phosphate [cytosol] | several | 3.6.3.3, 3.6.3.46 | PP_5139 | -
cadmium 2 transport in via permease no H | Cadmium [compartment p] → Cadmium [cytosol] | several | - | - | -
cadmium Cd2 transport out via proton antiport periplasm | Cadmium [cytosol] + H+ [compartment p] → Cadmium [compartment p] + H+ [cytosol] | several | - | PP_4774 | -
cobalt Co2 transport out via proton antiport periplasm | Co2+ [cytosol] + H+ [compartment p] → Co2+ [compartment p] + H+ [cytosol] | several | - | PP_4774 | -
cobalt transport in via permease no H | Co2+ [compartment p] → Co2+ [cytosol] | several | - | PP_2955 or PP_1843 | -
Copper Cu2 ABC transporter periplasm | ATP [cytosol] + Copper [cytosol] + H2O [cytosol] → ADP [cytosol] + Copper [compartment p] + H+ [cytosol] + Phosphate [cytosol] | several | 3.6.3, 3.6.3.4 | PP_0586 | -
copper transport in via permease no H | Copper [compartment p] → Copper [cytosol] | several | - | - | -
Potassium ABC transporter periplasm | ATP [cytosol] + H2O [cytosol] + Potassium [compartment p] → ADP [cytosol] + H+ [cytosol] + Potassium [cytosol] + Phosphate [cytosol] | several | 3.6.3.10, 3.6.3.12 | PP_4161 and PP_4160 and PP_4159 | -
potassium transport out via proton antiport periplasm | H+ [compartment p] + Potassium [cytosol] → H+ [cytosol] + Potassium [compartment p] | several | - | PP_5246 or PP_5066 or (PP_2230 and PP_2229 and PP_2228 and PP_2227 and PP_2226 and PP_2225) or PP_0713 | -
potassium transport in via proton symport periplasm | H+ [compartment p] + Potassium [compartment p] → H+ [cytosol] + Potassium [cytosol] | several | - | PP_1200 or (PP_0065 and PP_3953) or (PP_0065 and PP_4507) | -
manganese Mn2 transport out via proton antiport periplasm | H+ [compartment p] + Manganese [cytosol] → H+ [cytosol] + Manganese [compartment p] | several | - | PP_4774 | -
manganese transport via ABC system periplasm | ATP [cytosol] + H2O [cytosol] + Manganese [compartment p] → ADP [cytosol] + H+ [cytosol] + Manganese [cytosol] + Phosphate [cytosol] | several | 3.6.3.35 | PP_3801 and PP_3802 and PP_3803 | -
nickle Ni2 transport out via proton antiport periplasm | H+ [compartment p] + Nickel [cytosol] → H+ [cytosol] + Nickel [compartment p] | several | - | PP_4774 | -
nickel 2 transport in via permease no H | Nickel [compartment p] → Nickel [cytosol] | several | - | PP_1843 | -
nickel transport via ABC system uptake periplasm | ATP [cytosol] + H2O [cytosol] + Nickel [compartment p] → ADP [cytosol] + H+ [cytosol] + Nickel [cytosol] + Phosphate [cytosol] | several | 3.6.3.24 | PP_2645 | -
selenate glutathione reductase | 4 Reduced glutathione + 2 H+ + Selenite → Selenodiglutathione + Oxidized glutathione + 3 H2O | cytosol | - | - | -
selenate glutathione reductase II | Selenodiglutathione + H+ + Nicotinamide adenine dinucleotide phosphate - reduced → Glutathiolselenolate + Reduced glutathione + Nicotinamide adenine dinucleotide phosphate | cytosol | - | - | -
selenate glutathione reductase III | Glutathiolselenolate + Nicotinamide adenine dinucleotide phosphate - reduced → Reduced glutathione + Nicotinamide adenine dinucleotide phosphate + Selenide | cytosol | - | - | -
Zinc Zn2 ABC transporter efflux periplasm | ATP [cytosol] + H2O [cytosol] + Zinc [cytosol] → ADP [cytosol] + H+ [cytosol] + Phosphate [cytosol] + Zinc [compartment p] | several | 3.6.3.5 | PP_0041 or PP_5139 | -
zinc Zn2 transport via ABC system periplasm | ATP [cytosol] + H2O [cytosol] + Zinc [compartment p] → ADP [cytosol] + H+ [cytosol] + Phosphate [cytosol] + Zinc [cytosol] | several | 3.6.3.5 | (PP_0120 and PP_0117 and PP_0118) or (PP_3801 and PP_3802 and PP_3803) | -
zinc Zn2 transport out via proton antiport periplasm | H+ [compartment p] + Zinc [cytosol] → H+ [cytosol] + Zinc [compartment p] | several | - | PP_4774 | -

Subsystem: Inorganic Ion Transport and Metabolism